Biotin metabolism in Serratia marcescens Db11
Subsystem of AGORA 1.03 Serratia marcescens Db11, a genome-scale metabolic model of Serratia marcescens Db11. It holds 16 reactions and 12 genes.

reaction | equation | compartment | EC | gene rule | PMID
AOXSr: 8-amino-7-oxononanoate synthase | L-alanine + H+ + Pimeloyl-CoA ⇌ 8-Amino-7-oxononanoate + CO2 + CoA | cytosol | 2.3.1.47 | g.245248.CDS.970 | -
AMAOTr: adenosylmethionine-8-amino-7-oxononanoate transaminase | 8-Amino-7-oxononanoate + S-Adenosyl-L-methionine ⇌ S-Adenosyl-4-methylthio-2-oxobutanoate + 7,8-Diaminononanoate | cytosol | 2.6.1.62 | 615.1.peg.5199 | -
DBTS: dethiobiotin synthase | ATP + CO2 + 7,8-Diaminononanoate → ADP + Dethiobiotin + 3 H+ + phosphate | cytosol | 6.3.3.3 | 615.1.peg.466 or 615.1.peg.5194 | -
BTS4: Biotin synthase | S-Adenosyl-L-methionine + Dethiobiotin + Sulfur → Biotin + 5-Deoxyadenosine + H+ + L-methionine | cytosol | 2.8.1.6 | 615.1.peg.5198 | -
AOXSr2: 8-amino-7-oxononanoate synthase (pimeloyl-ACP) | L-alanine + H+ + Pimeloyl-ACP ⇌ 8-Amino-7-oxononanoate + acyl carrier protein + CO2 | cytosol | 2.3.1.47 | 615.1.peg.5197 | -
BTNCLi: biotin-carboxyl-carrier-protein:carbon-dioxide ligase (ADP-forming) | Holocarboxylase (biotin covalent bound to Lys residue of apoC) + ATP + Bicarbonate → ADP + Carboxybiotin-carboxyl-carrier protein + H+ + phosphate | cytosol | - | g.245248.CDS.4353 and g.245248.CDS.3089 and unknown gene and g.245248.CDS.3231 | -
BTND1: Biotinidase (Biotin) | Biocytin + H2O → Biotin + L-lysinium(1+) | cytosol | 3.5.1.12 | g.245248.CDS.3377 | -
MALCOACD: Malonyl-CoA condensation catalyzed by FabH | H+ + Malonyl-[acyl-carrier protein] + Malonyl-CoA methyl ester → 3-ketoglutaryl-ACP methyl ester + CO2 + CoA | cytosol | - | 615.1.peg.5196 | -
3OAACPR1: 3-ketoacyl-ACP-reductase (FabG) | 3-ketoglutaryl-ACP methyl ester + H+ + NADPH → 3-hydroxyglutaryl-ACP methyl ester + NADP+ | cytosol | - | 615.1.peg.5196 | -
3HACPR1: 3-hydroxyacyl-ACP-dehydratase (FabZ) | 3-hydroxyglutaryl-ACP methyl ester → Enoylglutaryl-ACP methyl ester + H2O | cytosol | - | 615.1.peg.5196 | -
EACPR1: Enoyl-ACP-reductase (FabI) | Enoylglutaryl-ACP methyl ester + H+ + NADPH → Glutaryl-ACP methyl ester + NADP+ | cytosol | - | 615.1.peg.5196 | -
GACPCD: Glutaryl-ACP condensation catalyzed by FabB or FabF | Glutaryl-ACP methyl ester + H+ + Malonyl-[acyl-carrier protein] → 3-ketopimeloyl-ACP methyl ester + acyl carrier protein + CO2 | cytosol | - | 615.1.peg.5196 | -
3OAACPR2: 3-ketoacyl-ACP-reductase (FabG) | 3-ketopimeloyl-ACP methyl ester + H+ + NADPH → 3-hydroxypimeloyl-ACP methyl ester + NADP+ | cytosol | - | 615.1.peg.5196 | -
3HACPR2: 3-hydroxyacyl-ACP-dehydratase (FabZ) | 3-hydroxypimeloyl-ACP methyl ester → Enoylpimeloyl-ACP methyl ester + H2O | cytosol | - | 615.1.peg.5196 | -
EACPR2: Enoyl-ACP-reductase (FabI) | Enoylpimeloyl-ACP methyl ester + H+ + NADPH → NADP+ + Pimeloyl-ACP methyl ester | cytosol | - | 615.1.peg.5196 | -
PMACPME: Cleavage of ester from pimeloyl-ACP methyl ester (BioH) | H2O + Pimeloyl-ACP methyl ester → H+ + methanol + Pimeloyl-ACP | cytosol | - | 615.1.peg.1755 | -

Genes: 615.1.peg.5196, 615.1.peg.5199, g.245248.CDS.970, 615.1.peg.5197, g.245248.CDS.4353, g.245248.CDS.3089, g.245248.CDS.3231, g.245248.CDS.3377, 615.1.peg.5198, 615.1.peg.466, 615.1.peg.5194, 615.1.peg.1755